Drug metabolism - cytochrome P450 in Lactiplantibacillus plantarum
Subsystem of Lactobacillus plantarum strain JBE490 (Tjmoutinho/Lactobacillus), a genome-scale metabolic model of Lactiplantibacillus plantarum. It holds 3 reactions and 5 genes.
The model file names no subsystems; reactions are grouped by the subsystem or pathway that their identifiers have in BiGG, VMH, KEGG or MetaCyc, so a group may be only a fragment of its pathway.

1. 4-hydroxy-5-phenyltetrahydro-1,3-oxazin-2-one:NAD+ oxidoreductase, EC 1.1.1.1
   NAD + 4-Hydroxy-5-phenyltetrahydro-1,3-oxazin-2-one ⇌ NADH + H+ + 5-Phenyl-1,3-oxazinane-2,4-dione  (cytosol)
   Genes: 1590_._466_._peg_._1494 or 1590_._466_._peg_._2556 or 1590_._466_._peg_._2713 or 1590_._466_._peg_._303 or 1590_._466_._peg_._3199

2. alcophosphamide:NAD+ oxidoreductase, EC 1.1.1.1
   NADH + H+ + Aldophosphamide ⇌ NAD + Alcophosphamide  (cytosol)
   Genes: 1590_._466_._peg_._1494 or 1590_._466_._peg_._2556 or 1590_._466_._peg_._2713 or 1590_._466_._peg_._303 or 1590_._466_._peg_._3199

3. 2-phenyl-1,3-propanediol monocarbamate:NAD+ oxidoreductase, EC 1.1.1.1
   NAD + 2-Phenyl-1,3-propanediol monocarbamate ⇌ NADH + H+ + 3-Carbamoyl-2-phenylpropionaldehyde  (cytosol)
   Genes: 1590_._466_._peg_._1494 or 1590_._466_._peg_._2556 or 1590_._466_._peg_._2713 or 1590_._466_._peg_._303 or 1590_._466_._peg_._3199